reduced_model_S24 (LewisLabUCSD/iCHO3K): METHIONINE AND CYSTEINE METABOLISM
Organism: an organism or community that the file does not name
19 reactions and 24 genes.

1. 3-sulfino-alanine transaminase (irreversible), EC 2.6.1.1
   2-oxoglutarate + 3-sulfino-l-alanine => l-glutamate(1-) + 3-sulfinopyruvate  (cytosol)
   Genes: Got1

2. 3-sulfinopyruvate hydrolase (spotaneous reaction), EC 3.13.1
   h2o + 3-sulfinopyruvate => H+ + pyruvate + sulfite  (cytosol)

3. cysteine transaminase, EC 2.6.1.1, 2.6.1.3
   2-oxoglutarate + l-cysteine <=> l-glutamate(1-) + mercaptopyruvate  (cytosol)
   Genes: Got1

4. L-Cysteate:2-oxoglutarate aminotransferase, EC 2.6.1.1
   2-oxoglutarate + l-cysteate <=> l-glutamate(1-) + 3-sulfopyruvate  (cytosol)
   Genes: Got1

5. L-sulfolactate dehydrogenase (NAD+), EC 1.1.1.310
   NAD+ + (s)-3-sulfonatolactate(2-) <=> H+ + NADH + 3-sulfopyruvate  (cytosol)
   Genes: Mdh1 or Mdh1b

6. 3-mercaptopyruvate sulfurtransferase, EC 2.8.1.2
   mercaptopyruvate + hydrogen cyanide => H+ + pyruvate + thiocyanate  (cytosol)
   Genes: Mpst

7. 3-sulfino-alanine transaminase (irreversible), mitochondrial, EC 2.6.1.1
   2-oxoglutarate + 3-sulfino-l-alanine => l-glutamate(1-) + 3-sulfinopyruvate  (mitochondrion)
   Genes: Got2

8. 3-sulfinopyruvate hydrolase (spotaneous reaction), mitochondrial, EC 3.13.1
   h2o + 3-sulfinopyruvate => pyruvate + H+ + sulfite  (mitochondrion)

9. 3-Mercaptopyruvate:Cyanide Sulfurtransferase
   sulfite + 3-mercaptopyruvate => pyruvate + thiosulfate  (mitochondrion)
   Genes: Mpst or Tst

10. cysteine transaminase (mitochondrial), EC 2.6.1.1, 2.6.1.3
   2-oxoglutarate + l-cysteine <=> l-glutamate(1-) + 3-mercaptopyruvate  (mitochondrion)
   Genes: Got2

11. DNA (cytosine-5-)-methyltransferase, nucleus, EC 2.1.1.37
   s-adenosyl-l-methionine + DNA => s-adenosyl-l-homocysteine + dna 5-methylcytosine + H+  (nucleus)
   Genes: Dnmt1 or Trdmt1 or LOC100751727 or Dnmt3a

12. GAUGE-R07364
   o2 + 1,2-dihydroxy-5-(methylthio)pent-1-en-3-one <=> formate + 4-methylthio-2-oxobutanoate  (cytosol)
   Genes: LOC100754671 or Adi1

13. NADPH:CoA-glutathione oxidoreductase EC:1.8.1.9, EC 1.8.1.10
   NADP+ + 2 l-cysteine <=> H+ + NADPH + l-cystine  (cytosol)
   Genes: Txnrd1 or Txnrd2

14. L-sulfolactate transport (cytosol to extracellular)
   (s)-3-sulfonatolactate(2-) [cytosol] => (s)-3-sulfonatolactate(2-) [extracellular space]

15. Putrescine:oxygen oxidoreductase (deaminating), EC 1.4.3.10, 1.4.3.22, 1.4.3.6
   putrescine + o2 + h2o => hydrogen peroxide + ammonium + 4-aminobutanal  (extracellular space)
   Genes: LOC100771382 or LOC100763954

16. adenosylhomocysteinase
   h2o + s-adenosyl-l-homocysteine <=> l-homocysteine + adenosine  (cytosol)
   Genes: Ahcy or Ahcyl1 or Ahcyl2

17. methionine synthase, EC 2.1.1.13
   l-homocysteine + 5-methyltetrahydrofolate => H+ + l-methionine + 5,6,7,8-tetrahydrofolate  (cytosol)
   Genes: Mtr

18. methionine adenosyltransferase, EC 2.5.1.6
   atp c10h12n5o13p3 + h2o + l-methionine => diphosphate + s-adenosyl-l-methionine + phosphate  (cytosol)
   Genes: Mat1a or (Mat2b and Mat2a)

19. S-Adenosyl-L-Methionine:DNA (Cytosine-5-)-Methyltransferase
   s-adenosyl-l-methionine + DNA => H+ + s-adenosyl-l-homocysteine + dna 5-methylcytosine  (cytosol)
   Genes: LOC100751727 or Dnmt3a or Dnmt1 or Dnmt3l